GapfilledCSC031 (pnnl-predictive-phenomics/concerto): Glycine and Serine Metabolism
Organism: an organism or community that the file does not name
11 reactions and 15 genes.
The model file names no subsystems; reactions are grouped by the subsystem or pathway that their identifiers have in BiGG, VMH, KEGG or MetaCyc, so a group may be only a fragment of its pathway.

reaction | equation | compartment | EC | gene rule | PMID
D-serine dehydrogenase | NADP+ + D-Serine <=> 2-Aminomalonate semialdehyde + H+ + NADPH | cytosol | - | LFNDFJ_05970 or LFNDFJ_13660 | -
L-serine dehydrogenase | NADP+ + L-Serine <=> 2-Aminomalonate semialdehyde + H+ + NADPH | cytosol | 1.1.1.276 | LFNDFJ_05970 or LFNDFJ_13660 | -
Glycerate kinase | ATP + (R)-Glycerate => D-Glycerate 2-phosphate + ADP + H+ | cytosol | 2.7.1.165, 2.7.1.31 | LFNDFJ_17730 | -
Phosphoglycerate dehydrogenase | 3-Phospho-D-glycerate + NAD+ => 3-Phosphohydroxypyruvate + H+ + NADH | cytosol | 1.1.1.95 | LFNDFJ_00690 or LFNDFJ_10455 or LFNDFJ_12945 or (LFNDFJ_04995 and LFNDFJ_12945) | -
Phosphoserine transaminase | 3-Phosphohydroxypyruvate + L-Glutamate => 2-Oxoglutarate + O-Phospho-L-serine | cytosol | 2.6.1.52 | LFNDFJ_18905 | -
Phosphoserine phosphatase (L-serine) | H2O + O-Phospho-L-serine => Phosphate + L-Serine | cytosol | 3.1.3.3 | LFNDFJ_03030 or (LFNDFJ_03030 and LFNDFJ_12995) | -
Glycine hydroxymethyltransferase, reversible | L-Serine + 5,6,7,8-Tetrahydrofolate <=> Glycine + H2O + 5,10-Methylenetetrahydrofolate | cytosol | 2.1.2.1 | LFNDFJ_07655 | -
Glycine C-acetyltransferase | Acetyl-CoA + Glycine <=> L-2-Amino-3-oxobutanoate + CoA | cytosol | 2.3.1.29, 2.3.1.37 | - | -
L-serine deaminase | L-Serine => Ammonium + Pyruvate | cytosol | 4.3.1.15, 4.3.1.17, 4.3.1.19 | LFNDFJ_01625 or LFNDFJ_07040 or LFNDFJ_09490 | -
Sarcosine oxidase | H2O + O2 + Sarcosine => Formaldehyde + Glycine + Hydrogen peroxide | cytosol | 1.5.3.1 | LFNDFJ_01665 | -
D-serine deaminase | D-Serine => Ammonium + Pyruvate | cytosol | 4.3.1.18 | LFNDFJ_01625 | -